GCA_003697165.2 (dienerlab/2026_strain_course): 6-gingerol analog biosynthesis (engineered)
Organism: an organism or community that the file does not name
36 reactions and 5 genes.

- ATP + CoA + Butyrate → PPi + H+ + AMP + Butyryl-CoA in the cytosol. Butanoate:CoA ligase (AMP-forming) (EC 6.2.1.2, 6.2.1.3), encoded by CP033092_2_2089 or CP033092_2_2184 or CP033092_2_3733. KEGG R01176; MetaNetX MNXR106852.
- ATP + CoA + Palmitate → PPi + H+ + AMP + Palmitoyl-CoA in the cytosol. Palmitate:CoA ligase (AMP-forming) (EC 6.2.1.2, 6.2.1.3), encoded by CP033092_2_2089 or CP033092_2_2184 or CP033092_2_3733. KEGG R01280; MetaNetX MNXR99153.
- ATP + CoA + Ferulate → PPi + H+ + AMP + Feruloyl-CoA in the cytosol. Ferulate:CoA ligase (AMP-forming) (EC 6.2.1.34), encoded by CP033092_2_2089 or CP033092_2_2184. KEGG R02194; MetaNetX MNXR99582.
- ATP + CoA + (E)-Cinnamate → PPi + H+ + AMP + Cinnamoyl-CoA in the cytosol. trans-Cinnamate:CoA ligase (AMP-forming) (EC 6.2.1.-, 6.2.1.12), encoded by CP033092_2_3733. KEGG R02255; MetaNetX MNXR107411.
- NAD + (S)-Hydroxyoctanoyl-CoA ⇌ H+ + NADH + 3-Oxooctanoyl-CoA in the cytosol. (S)-Hydroxyoctanoyl-CoA:NAD+ oxidoreductase (EC 1.1.1.35), encoded by CP033092_2_1501 or CP033092_2_4436. KEGG R04745; MetaNetX MNXR100544.
- ATP + CoA + fa1 → PPi + AMP + fa1coa in the cytosol. FACOAL140(ISO) (EC 6.2.1.2, 6.2.1.3), encoded by CP033092_2_2089 or CP033092_2_2184 or CP033092_2_3733.
- ATP + CoA + fa4 → PPi + AMP + fa4coa in the cytosol. FACOAL150(anteiso) (EC 6.2.1.2, 6.2.1.3), encoded by CP033092_2_2089 or CP033092_2_2184 or CP033092_2_3733.
- ATP + CoA + fa3 → PPi + AMP + fa3coa in the cytosol. FACOAL150(ISO) (EC 6.2.1.2, 6.2.1.3), encoded by CP033092_2_2089 or CP033092_2_2184 or CP033092_2_3733.
- ATP + CoA + fa6 → PPi + AMP + fa6coa in the cytosol. FACOAL160(ISO) (EC 6.2.1.2, 6.2.1.3), encoded by CP033092_2_2089 or CP033092_2_2184 or CP033092_2_3733.
- ATP + CoA + fa12 → PPi + AMP + fa12coa in the cytosol. FACOAL170(anteiso) (EC 6.2.1.2, 6.2.1.3), encoded by CP033092_2_2089 or CP033092_2_2184 or CP033092_2_3733.
- ATP + CoA + fa11 → PPi + AMP + fa11coa in the cytosol. FACOAL170(ISO) (EC 6.2.1.2, 6.2.1.3), encoded by CP033092_2_2089 or CP033092_2_2184 or CP033092_2_3733.
- ATP + CoA + Myristic acid → PPi + H+ + AMP + Myristoyl-CoA in the cytosol. acyl-coenzyme A ligase (EC 6.2.1.2, 6.2.1.3), encoded by CP033092_2_2089 or CP033092_2_2184 or CP033092_2_3733.
- ATP [cytosol] + CoA [cytosol] + H+ [extracellular space] + Decanoate [extracellular space] → PPi [cytosol] + 2 H+ [cytosol] + AMP [cytosol] + Decanoyl-CoA [cytosol]. fatty-acid-CoA ligase (decanoate transport via vectoral Co-A coupling) (EC 6.2.1.2, 6.2.1.3), encoded by CP033092_2_2089 or CP033092_2_2184 or CP033092_2_3733.
- ATP [cytosol] + CoA [cytosol] + H+ [extracellular space] + ddca [extracellular space] → PPi [cytosol] + 2 H+ [cytosol] + AMP [cytosol] + Lauroyl-CoA [cytosol]. fatty-acid-CoA ligase (dodecanoate transport via vectoral Co-A coupling) (EC 6.2.1.2, 6.2.1.3), encoded by CP033092_2_2089 or CP033092_2_2184 or CP033092_2_3733.
- ATP [cytosol] + CoA [cytosol] + H+ [extracellular space] + Myristic acid [extracellular space] → PPi [cytosol] + 2 H+ [cytosol] + AMP [cytosol] + Myristoyl-CoA [cytosol]. fatty-acid-CoA ligase (tetradecanoate transport via vectoral Co-A coupling) (EC 6.2.1.2, 6.2.1.3), encoded by CP033092_2_2089 or CP033092_2_2184 or CP033092_2_3733.
- ATP [cytosol] + CoA [cytosol] + H+ [extracellular space] + tetradecenoate [extracellular space] → PPi [cytosol] + H+ [cytosol] + AMP [cytosol] + Tetradecenoyl-CoA [cytosol]. fatty-acid-CoA ligase (tetradecenoate transport via vectoral Co-A coupling) (EC 6.2.1.2, 6.2.1.3), encoded by CP033092_2_2089 or CP033092_2_2184 or CP033092_2_3733.
- ATP [cytosol] + CoA [cytosol] + H+ [extracellular space] + Palmitate [extracellular space] → PPi [cytosol] + 2 H+ [cytosol] + AMP [cytosol] + Palmitoyl-CoA [cytosol]. fatty-acid-CoA ligase (hexadecanoate transport via vectoral Co-A coupling) (EC 6.2.1.2, 6.2.1.3), encoded by CP033092_2_2089 or CP033092_2_2184 or CP033092_2_3733.
- ATP [cytosol] + CoA [cytosol] + H+ [extracellular space] + hexadecenoate [extracellular space] → PPi [cytosol] + H+ [cytosol] + AMP [cytosol] + Hexadecenoyl-CoA [cytosol]. fatty-acid-CoA ligase (hexadecenoate transport via vectoral Co-A coupling) (EC 6.2.1.2, 6.2.1.3), encoded by CP033092_2_2089 or CP033092_2_2184 or CP033092_2_3733.
- ATP [cytosol] + CoA [cytosol] + H+ [extracellular space] + ocdca [extracellular space] → PPi [cytosol] + 2 H+ [cytosol] + AMP [cytosol] + strcoa [cytosol]. fatty-acid-CoA ligase (octadecanoate transport via vectoral Co-A coupling) (EC 6.2.1.2, 6.2.1.3), encoded by CP033092_2_2089 or CP033092_2_2184 or CP033092_2_3733.
- ATP [cytosol] + CoA [cytosol] + H+ [extracellular space] + octadecenoate [extracellular space] → PPi [cytosol] + H+ [cytosol] + AMP [cytosol] + Octadecenoyl-CoA [cytosol]. fatty-acid-CoA ligase (octadecenoate transport via vectoral Co-A coupling) (EC 6.2.1.2, 6.2.1.3), encoded by CP033092_2_2089 or CP033092_2_2184 or CP033092_2_3733.
- ATP [cytosol] + CoA [cytosol] + H+ [extracellular space] + Hexanoate [extracellular space] → PPi [cytosol] + 2 H+ [cytosol] + AMP [cytosol] + Hexanoyl-CoA [cytosol]. fatty-acid-CoA ligase (hexanoate transport via vectoral Co-A coupling) (EC 6.2.1.2, 6.2.1.3), encoded by CP033092_2_2089 or CP033092_2_2184 or CP033092_2_3733.
- ATP [cytosol] + CoA [cytosol] + H+ [extracellular space] + octanoate [extracellular space] → PPi [cytosol] + 2 H+ [cytosol] + AMP [cytosol] + Octanoyl-CoA [cytosol]. fatty-acid-CoA ligase (octanoate transport via vectoral Co-A coupling) (EC 6.2.1.2, 6.2.1.3), encoded by CP033092_2_2089 or CP033092_2_2184 or CP033092_2_3733.
- ATP + CoA + octanoate → PPi + H+ + AMP + Octanoyl-CoA in the cytosol. octanoyl-CoA ligase (EC 6.2.1.2, 6.2.1.3), encoded by CP033092_2_2089 or CP033092_2_2184 or CP033092_2_3733. MetaNetX MNXR99205.
- ATP + CoA + octadecynoate → PPi + AMP + Octadecynoyl-CoA in the cytosol. fatty-acid--CoA ligase (octadecynoate) (EC 6.2.1.2, 6.2.1.3), encoded by CP033092_2_2089 or CP033092_2_2184 or CP033092_2_3733.
- ATP + CoA + ocdca → PPi + H+ + AMP + strcoa in the cytosol. acyl-coenzyme A ligase (EC 6.2.1.2, 6.2.1.3), encoded by CP033092_2_2089 or CP033092_2_2184 or CP033092_2_3733. MetaNetX MNXR99164.
- ATP + CoA + ddca → PPi + H+ + AMP + Lauroyl-CoA in the cytosol. acyl-coenzyme A ligase (EC 6.2.1.2, 6.2.1.3), encoded by CP033092_2_2089 or CP033092_2_2184 or CP033092_2_3733. MetaNetX MNXR120051.
- ATP + CoA + Decanoate → PPi + H+ + AMP + Decanoyl-CoA in the cytosol. fatty-acid--CoA ligase (decanoate), peroxisomal (EC 6.2.1.2, 6.2.1.3), encoded by CP033092_2_2089 or CP033092_2_2184 or CP033092_2_3733. MetaNetX MNXR118203.
- ATP + CoA + Fatty acid (Iso-C16:1) ⇌ PPi + H+ + AMP + Iso-C16:1 CoA in the cytosol. fatty-acid--CoA ligase (Iso-C16:1) (EC 6.2.1.2, 6.2.1.3), encoded by CP033092_2_2089 or CP033092_2_2184 or CP033092_2_3733.
- ATP + CoA + Fatty acid (Anteiso-C17:1) ⇌ PPi + H+ + AMP + Anteiso-C17:1 CoA in the cytosol. fatty-acid--CoA ligase (anteiso-C17:1) (EC 6.2.1.2, 6.2.1.3), encoded by CP033092_2_2089 or CP033092_2_2184 or CP033092_2_3733.
- ATP + CoA + Fatty acid (Iso-C17:1) ⇌ PPi + H+ + AMP + Iso-C17:1 CoA in the cytosol. fatty-acid--CoA ligase (Iso-C17:1) (EC 6.2.1.2, 6.2.1.3), encoded by CP033092_2_2089 or CP033092_2_2184 or CP033092_2_3733.
- ATP + CoA + fa1 → PPi + AMP + Iso-C14:0 CoA in the cytosol. fatty-acid--CoA ligase (Iso-C14:0) (EC 6.2.1.2, 6.2.1.3), encoded by CP033092_2_2089 or CP033092_2_2184 or CP033092_2_3733.
- ATP + CoA + fa4 → PPi + AMP + Anteiso-C15:0 CoA in the cytosol. fatty-acid--CoA ligase (anteiso-C15:0) (EC 6.2.1.2, 6.2.1.3), encoded by CP033092_2_2089 or CP033092_2_2184 or CP033092_2_3733.
- ATP + CoA + fa3 → PPi + AMP + Iso-C15:0 CoA in the cytosol. fatty-acid--CoA ligase (Iso-C15:0) (EC 6.2.1.2, 6.2.1.3), encoded by CP033092_2_2089 or CP033092_2_2184 or CP033092_2_3733.
- ATP + CoA + fa6 → PPi + AMP + Iso-C16:0 CoA in the cytosol. fatty-acid--CoA ligase (Iso-C16:0) (EC 6.2.1.2, 6.2.1.3), encoded by CP033092_2_2089 or CP033092_2_2184 or CP033092_2_3733.
- ATP + CoA + fa11 → PPi + AMP + Iso-C17:0 CoA in the cytosol. fatty-acid--CoA ligase (Iso-C17:0) (EC 6.2.1.2, 6.2.1.3), encoded by CP033092_2_2089 or CP033092_2_2184 or CP033092_2_3733.
- ATP + CoA + Oleate → PPi + H+ + AMP + cis-octadec-9-enoyl-coa in the cytosol. acyl coa transferase (c18:1(c9)) (EC 6.2.1.2, 6.2.1.3), encoded by CP033092_2_2089 or CP033092_2_2184 or CP033092_2_3733. MetaNetX MNXR122919.